Alanine and aspartate metabolism in Clostridium bartlettii DSM 16795
Subsystem of AGORA2 Clostridium bartlettii DSM 16795, a genome-scale metabolic model of Clostridium bartlettii DSM 16795, version 2.01. It holds 10 reactions and 14 genes.

reaction | equation | compartment | EC | gene rule | PMID
AGTi: Alanine glyoxylate aminotransferase (irreversible) | L-alanine + glyoxylate -> Glycine + Pyruvate | cytosol | 2.6.1.44 | 445973.7.peg.977 | -
ALAALA: D-alanine--D-alanine ligase (EC 6.3.2.4) | 2 D-alanine + ATP -> ADP + D-Alanyl-D-alanine + proton + hydrogenphosphate | cytosol | 6.3.2.4 | 445973.7.peg.1967 | -
ALAR: Alanine Racemase | L-alanine <-> D-alanine | cytosol | 5.1.1.1 | 445973.7.1749.peg | -
ARGSL: Argininosuccinate Lyase | N(omega)-(L-Arginino)succinate <-> L-arginine + Fumarate | cytosol | 4.3.2.1 | 445973.7.2019_25.peg or 445973.7.2618_26.peg | -
ARGSS: Argininosuccinate Synthase | L-aspartate + ATP + L-citrulline -> AMP + N(omega)-(L-Arginino)succinate + proton + Diphosphate | cytosol | 6.3.4.5 | 445973.7.1585_23.peg | -
ASNS2: asparagine synthetase | L-aspartate + ATP + Ammonium -> AMP + L-asparagine + proton + Diphosphate | cytosol | 6.3.1.1 | 445973.7.471.peg | -
r0127: L-Asparagine Amidohydrolase / Cyanoamino Acid Metabolism / Nitrogen Metabolism Ec:3.5.1.1 Ec:3.5.1.38 | L-asparagine + Water -> L-aspartate + Ammonium | cytosol | 3.5.1.38 | 445973.7.1144_15.peg | -
ASP4DC: L-aspartate 4-carboxy-lyase (L-alanine-forming) | L-aspartate + proton <-> L-alanine + Carbon dioxide | cytosol | 4.1.1.12 | 445973.7.1184.peg | -
ASPT: L-aspartase | L-aspartate -> Fumarate + Ammonium | cytosol | 4.3.1.1 | 445973.7.peg.1840 or 445973.7.peg.2028 or 445973.7.peg.755 | -
ASPTA: Aspartate Transaminase | 2-Oxoglutarate + L-aspartate <-> L-glutamate + Oxaloacetate | cytosol | 2.6.1.1 | 445973.7.2722.peg or 445973.7.482.peg | -